Citric Acid Cycle in an organism or community that the file does not name
Subsystem of SRR9220302.asm1 (Gibbons-Lab/2021_microbiome_course_data), a genome-scale metabolic model of an organism or community that the file does not name. It holds 13 reactions and 17 genes.
The model file names no subsystems; reactions are grouped by the subsystem or pathway that their identifiers have in BiGG, VMH, KEGG or MetaCyc, so a group may be only a fragment of its pathway.

1. FRD, EC 1.3.5.1
   FADH2 + Fumarate => FAD + Succinate  (cytosol)
   Genes: k141_46_28 or (k141_46_27 and k141_46_28)

2. Succinyl-CoA synthetase (ADP-forming) (SUCOAS), EC 6.2.1.5
   ATP + CoA + Succinate <=> ADP + Phosphate + Succinyl-CoA  (cytosol)
   Genes: k141_14_28 and k141_14_29

3. Fumarate reductase (FRD2)
   Fumarate + Menaquinol 8 => Menaquinone 8 + Succinate  (cytosol)
   Genes: k141_39_94 or k141_46_28 or (k141_46_27 and k141_46_28)

4. Fumarate reductase (FRD3), EC 1.3.99.1
   2-Demethylmenaquinol 8 + Fumarate => 2-Demethylmenaquinone 8 + Succinate  (cytosol)
   Genes: k141_39_94 or k141_46_28 or (k141_46_27 and k141_46_28)

5. Fumarase (FUM), EC 4.2.1.2
   Fumarate + H2O <=> L-Malate  (cytosol)
   Genes: k141_56_90

6. Malate dehydrogenase (MDH), EC 1.1.1.299, 1.1.1.37
   L-Malate + NAD+ <=> H+ + NADH + Oxaloacetate  (cytosol)
   Genes: k141_14_50 or k141_39_17 or k141_42_166

7. Citrate synthase (CS), EC 2.3.3.1, 2.3.3.16, 2.3.3.3
   Acetyl-CoA + H2O + Oxaloacetate => Citrate + CoA + H+  (cytosol)
   Genes: k141_26_61

8. Aconitate hydratase (ACONT), EC 4.2.1.3
   Citrate <=> Isocitrate  (cytosol)
   Genes: k141_22_23 or k141_7_15 or (k141_22_22 and k141_22_23)

9. Aconitase (half-reaction B, Isocitrate hydro-lyase) (ACONTb), EC 4.2.1.3
   Cis-Aconitate + H2O <=> Isocitrate  (cytosol)
   Genes: k141_22_23 or k141_7_15

10. Isocitrate dehydrogenase (NADP) (ICDHyr), EC 1.1.1.42
   Isocitrate + NADP+ <=> 2-Oxoglutarate + CO2 + NADPH  (cytosol)
   Genes: k141_6_29 or k141_73_50

11. 2-Oxogluterate dehydrogenase (AKGDH), EC 1.2.1.52, 1.2.4.2, 1.8.1.4, 2.3.1.61
   2-Oxoglutarate + CoA + NAD+ => CO2 + NADH + Succinyl-CoA  (cytosol)
   Genes: k141_36_50 or k141_59_77

12. Aconitase (half-reaction A, Citrate hydro-lyase) (ACONTa), EC 4.2.1.3
   Citrate <=> Cis-Aconitate + H2O  (cytosol)
   Genes: k141_22_23 or k141_7_15

13. Succinate dehydrogenase (SUCD1), EC 1.3.5.1
   FADH2 + Fumarate => FAD + Succinate  (cytosol)
   Genes: k141_46_28 or (k141_46_27 and k141_46_28)